A KEGG organism pathway
Organism: Kushneria marisflavi (Prokaryotes > Bacteria > other Gammaproteobacteria > Kushneria) (part 2 of 8)
Genes are placed on KEGG's reference pathway by orthology. The organism may not use every step.

Reaction sequence 8:
10) Phosphoenolpyruvate <=> Pyruvate. ATP + Pyruvate <=> ADP + Phosphoenolpyruvate (R00200, EC 2.7.1.40). Catalysed by pyruvate kinase: B9H00_01205.

Reaction sequence 9:
1) L-Aspartate <=> 4-Phospho-L-aspartate. ATP + L-Aspartate <=> ADP + 4-Phospho-L-aspartate (R00480, EC 2.7.2.4). Catalysed by aspartate kinase: B9H00_03840.
2) 4-Phospho-L-aspartate <=> L-Aspartate 4-semialdehyde. L-Aspartate 4-semialdehyde + Orthophosphate + NADP+ <=> 4-Phospho-L-aspartate + NADPH + H+ (R02291, EC 1.2.1.11). Catalysed by aspartate-semialdehyde dehydrogenase: B9H00_01655.
3) L-Aspartate 4-semialdehyde <=> (2S,4S)-4-Hydroxy-2,3,4,5-tetrahydrodipicolinate. L-Aspartate 4-semialdehyde + Pyruvate <=> (2S,4S)-4-Hydroxy-2,3,4,5-tetrahydrodipicolinate + H2O (R10147, EC 4.3.3.7). Catalysed by 4-hydroxy-tetrahydrodipicolinate synthase: B9H00_03320.
4) (2S,4S)-4-Hydroxy-2,3,4,5-tetrahydrodipicolinate <=> 2,3,4,5-Tetrahydrodipicolinate. 2,3,4,5-Tetrahydrodipicolinate + NAD+ + H2O <=> (2S,4S)-4-Hydroxy-2,3,4,5-tetrahydrodipicolinate + NADH + H+ (R04198, EC 1.17.1.8). Catalysed by 4-hydroxy-tetrahydrodipicolinate reductase: B9H00_11170. Alternatively: 2,3,4,5-Tetrahydrodipicolinate + NADP+ + H2O <=> (2S,4S)-4-Hydroxy-2,3,4,5-tetrahydrodipicolinate + NADPH + H+ (R04199, EC 1.17.1.8). Catalysed by 4-hydroxy-tetrahydrodipicolinate reductase: B9H00_11170.
5) 2,3,4,5-Tetrahydrodipicolinate <=> N-Succinyl-2-L-amino-6-oxoheptanedioate. Succinyl-CoA + 2,3,4,5-Tetrahydrodipicolinate + H2O <=> CoA + N-Succinyl-2-L-amino-6-oxoheptanedioate (R04365, EC 2.3.1.117). Catalysed by 2,3,4,5-tetrahydropyridine-2,6-dicarboxylate N-succinyltransferase: B9H00_12425.
6) N-Succinyl-2-L-amino-6-oxoheptanedioate <=> N-Succinyl-LL-2,6-diaminoheptanedioate. N-Succinyl-LL-2,6-diaminoheptanedioate + 2-Oxoglutarate <=> N-Succinyl-2-L-amino-6-oxoheptanedioate + L-Glutamate (R04475, EC 2.6.1.17). Catalysed by acetylornithine/N-succinyldiaminopimelate aminotransferase: B9H00_04565.
7) N-Succinyl-LL-2,6-diaminoheptanedioate <=> LL-2,6-Diaminoheptanedioate. N-Succinyl-LL-2,6-diaminoheptanedioate + H2O <=> Succinate + LL-2,6-Diaminoheptanedioate (R02734, EC 3.5.1.18). Catalysed by succinyl-diaminopimelate desuccinylase: B9H00_12420.
8) LL-2,6-Diaminoheptanedioate <=> meso-2,6-Diaminoheptanedioate (R02735, EC 5.1.1.7). Catalysed by diaminopimelate epimerase: B9H00_07480.
9) meso-2,6-Diaminoheptanedioate <=> L-Lysine. meso-2,6-Diaminoheptanedioate <=> L-Lysine + CO2 (R00451, EC 4.1.1.20). Catalysed by diaminopimelate decarboxylase: B9H00_07475.

Reaction sequence 10:
1) Cob(II)yrinate a,c diamide <=> Adenosyl cobyrinate a,c diamide. 2 ATP + 2 Cob(II)yrinate a,c diamide + [Reduced NADPH---hemoprotein reductase] <=> 2 Triphosphate + 2 Adenosyl cobyrinate a,c diamide + [Oxidized NADPH---hemoprotein reductase] (R12184, EC 2.5.1.17). Catalysed by cob(I)alamin adenosyltransferase: B9H00_00575, B9H00_01535.
2) Adenosyl cobyrinate a,c diamide <=> Adenosyl cobyrinate hexaamide. Adenosyl cobyrinate a,c diamide + 4 L-Glutamine + 4 ATP + 4 H2O <=> Adenosyl cobyrinate hexaamide + 4 L-Glutamate + 4 Orthophosphate + 4 ADP (R05225, EC 6.3.5.10). Catalysed by adenosylcobyric acid synthase: B9H00_00600.
3) Adenosyl cobyrinate hexaamide <=> Adenosyl cobinamide. ATP + Adenosyl cobyrinate hexaamide + (R)-1-Aminopropan-2-ol <=> ADP + Orthophosphate + Adenosyl cobinamide (R07302, EC 6.3.1.10). Catalysed by cobalamin biosynthesis protein CobC: B9H00_00540; adenosylcobinamide-phosphate synthase: B9H00_00545.
4) Adenosyl cobinamide <=> Adenosyl cobinamide phosphate. Adenosyl cobinamide + ATP <=> Adenosyl cobinamide phosphate + ADP (R05221, EC 2.7.1.156). Catalysed by adenosylcobinamide kinase / adenosylcobinamide-phosphate guanylyltransferase: B9H00_00555. Alternatively: Adenosyl cobinamide + GTP <=> Adenosyl cobinamide phosphate + GDP (R06558, EC 2.7.1.156). Catalysed by adenosylcobinamide kinase / adenosylcobinamide-phosphate guanylyltransferase: B9H00_00555.
Alternative to steps 3-4: Adenosyl cobyrinate hexaamide <=> Adenosyl cobinamide phosphate. Adenosyl cobyrinate hexaamide + D-1-Aminopropan-2-ol O-phosphate + ATP <=> Adenosyl cobinamide phosphate + ADP + Orthophosphate (R06529, EC 6.3.1.10). Catalysed by cobalamin biosynthesis protein CobC: B9H00_00540; adenosylcobinamide-phosphate synthase: B9H00_00545.
5) Adenosyl cobinamide phosphate <=> Adenosine-GDP-cobinamide. Adenosyl cobinamide phosphate + GTP <=> Adenosine-GDP-cobinamide + Diphosphate (R05222, EC 2.7.7.62). Catalysed by adenosylcobinamide kinase / adenosylcobinamide-phosphate guanylyltransferase: B9H00_00555.
6) New starting compound: Dimethylbenzimidazole <=> N1-(5-Phospho-alpha-D-ribosyl)-5,6-dimethylbenzimidazole. Nicotinate D-ribonucleotide + Dimethylbenzimidazole <=> Nicotinate + N1-(5-Phospho-alpha-D-ribosyl)-5,6-dimethylbenzimidazole + H+ (R04148, EC 2.4.2.21). Catalysed by nicotinate-nucleotide--dimethylbenzimidazole phosphoribosyltransferase: B9H00_00565.
7) N1-(5-Phospho-alpha-D-ribosyl)-5,6-dimethylbenzimidazole <=> alpha-Ribazole. N1-(5-Phospho-alpha-D-ribosyl)-5,6-dimethylbenzimidazole + H2O <=> alpha-Ribazole + Orthophosphate (R04594, EC 3.1.3.73). Catalysed by alpha-ribazole phosphatase: B9H00_00550.
8) Adenosine-GDP-cobinamide + alpha-Ribazole <=> Cobamide coenzyme. Cobamide coenzyme + GMP <=> Adenosine-GDP-cobinamide + alpha-Ribazole (R05223, EC 2.7.8.26). Catalysed by adenosylcobinamide-GDP ribazoletransferase: B9H00_00560.

Reaction sequence 11:
1) GTP <=> 2,5-Diamino-6-(5-phospho-D-ribosylamino)pyrimidin-4(3H)-one. GTP + 4 H2O <=> Formate + 2,5-Diamino-6-(5-phospho-D-ribosylamino)pyrimidin-4(3H)-one + 2 Orthophosphate (R00425, EC 3.5.4.25). Catalysed by GTP cyclohydrolase II: B9H00_07805; 3,4-dihydroxy 2-butanone 4-phosphate synthase / GTP cyclohydrolase II: B9H00_13610.
2) 2,5-Diamino-6-(5-phospho-D-ribosylamino)pyrimidin-4(3H)-one <=> 5-Amino-6-(5'-phosphoribosylamino)uracil. 2,5-Diamino-6-(5-phospho-D-ribosylamino)pyrimidin-4(3H)-one + H2O <=> 5-Amino-6-(5'-phosphoribosylamino)uracil + Ammonia (R03459, EC 3.5.4.26). Catalysed by diaminohydroxyphosphoribosylaminopyrimidine deaminase / 5-amino-6-(5-phosphoribosylamino)uracil reductase: B9H00_02285, B9H00_13605.
3) 5-Amino-6-(5'-phosphoribosylamino)uracil <=> 5-Amino-6-(5'-phospho-D-ribitylamino)uracil. 5-Amino-6-(5'-phospho-D-ribitylamino)uracil + NADP+ <=> 5-Amino-6-(5'-phosphoribosylamino)uracil + NADPH + H+ (R03458, EC 1.1.1.193). Catalysed by diaminohydroxyphosphoribosylaminopyrimidine deaminase / 5-amino-6-(5-phosphoribosylamino)uracil reductase: B9H00_02285, B9H00_13605.
4) 5-Amino-6-(5'-phospho-D-ribitylamino)uracil <=> 5-Amino-6-(1-D-ribitylamino)uracil. 5-Amino-6-(5'-phospho-D-ribitylamino)uracil + H2O <=> 5-Amino-6-(1-D-ribitylamino)uracil + Orthophosphate (R07280, EC 3.1.3.104). Catalysed by FMN hydrolase / 5-amino-6-(5-phospho-D-ribitylamino)uracil phosphatase: B9H00_07495.
5) New starting compound: D-Ribulose 5-phosphate <=> L-3,4-Dihydroxybutan-2-one 4-phosphate. D-Ribulose 5-phosphate <=> L-3,4-Dihydroxybutan-2-one 4-phosphate + Formate (R07281, EC 4.1.99.12). Catalysed by 3,4-dihydroxy 2-butanone 4-phosphate synthase: B9H00_05780; 3,4-dihydroxy 2-butanone 4-phosphate synthase / GTP cyclohydrolase II: B9H00_13610.
6) 5-Amino-6-(1-D-ribitylamino)uracil + L-3,4-Dihydroxybutan-2-one 4-phosphate <=> 6,7-Dimethyl-8-(D-ribityl)lumazine. 5-Amino-6-(1-D-ribitylamino)uracil + L-3,4-Dihydroxybutan-2-one 4-phosphate <=> 6,7-Dimethyl-8-(D-ribityl)lumazine + 2 H2O + Orthophosphate (R04457, EC 2.5.1.78). Catalysed by 6,7-dimethyl-8-ribityllumazine synthase: B9H00_13615.
7) 6,7-Dimethyl-8-(D-ribityl)lumazine <=> Riboflavin. 2 6,7-Dimethyl-8-(D-ribityl)lumazine <=> Riboflavin + 5-Amino-6-(1-D-ribitylamino)uracil (R00066, EC 2.5.1.9). Catalysed by riboflavin synthase: B9H00_16035.
8) Riboflavin <=> FMN. ATP + Riboflavin <=> ADP + FMN (R00549, EC 2.7.1.26). Catalysed by riboflavin kinase / FMN adenylyltransferase: B9H00_05280.
9) FMN <=> FAD. ATP + FMN <=> Diphosphate + FAD (R00161, EC 2.7.7.2). Catalysed by riboflavin kinase / FMN adenylyltransferase: B9H00_05280.

Reaction sequence 12 (genes listed for only part of it):
1) 5-Phospho-alpha-D-ribose 1-diphosphate <=> 1-(5-Phospho-D-ribosyl)-ATP. 1-(5-Phospho-D-ribosyl)-ATP + Diphosphate <=> ATP + 5-Phospho-alpha-D-ribose 1-diphosphate (R01071, EC 2.4.2.17). Catalysed by ATP phosphoribosyltransferase: B9H00_15355; ATP phosphoribosyltransferase regulatory subunit: B9H00_14205.
2) 1-(5-Phospho-D-ribosyl)-ATP <=> Phosphoribosyl-AMP. 1-(5-Phospho-D-ribosyl)-ATP + H2O <=> Phosphoribosyl-AMP + Diphosphate (R04035, EC 3.6.1.31). Catalysed by phosphoribosyl-ATP pyrophosphohydrolase: B9H00_12610.
3) Phosphoribosyl-AMP <=> 5-(5-Phospho-D-ribosylaminoformimino)-1-(5-phosphoribosyl)-imidazole-4-carboxamide. Phosphoribosyl-AMP + H2O <=> 5-(5-Phospho-D-ribosylaminoformimino)-1-(5-phosphoribosyl)-imidazole-4-carboxamide (R04037, EC 3.5.4.19). Catalysed by phosphoribosyl-AMP cyclohydrolase: B9H00_00265.
4) 5-(5-Phospho-D-ribosylaminoformimino)-1-(5-phosphoribosyl)-imidazole-4-carboxamide <=> N-(5'-Phospho-D-1'-ribulosylformimino)-5-amino-1-(5''-phospho-D-ribosyl)-4-imidazolecarboxamide (R04640, EC 5.3.1.16). Catalysed by phosphoribosylformimino-5-aminoimidazole carboxamide ribotide isomerase: B9H00_11000.
5) N-(5'-Phospho-D-1'-ribulosylformimino)-5-amino-1-(5''-phospho-D-ribosyl)-4-imidazolecarboxamide <=> D-erythro-1-(Imidazol-4-yl)glycerol 3-phosphate. N-(5'-Phospho-D-1'-ribulosylformimino)-5-amino-1-(5''-phospho-D-ribosyl)-4-imidazolecarboxamide + L-Glutamine <=> D-erythro-1-(Imidazol-4-yl)glycerol 3-phosphate + 1-(5'-Phosphoribosyl)-5-amino-4-imidazolecarboxamide + L-Glutamate (R04558, EC 4.3.2.10). Catalysed by imidazole glycerol-phosphate synthase subunit HisF: B9H00_10995; imidazole glycerol-phosphate synthase subunit HisH: B9H00_11005.
6) D-erythro-1-(Imidazol-4-yl)glycerol 3-phosphate <=> 3-(Imidazol-4-yl)-2-oxopropyl phosphate. D-erythro-1-(Imidazol-4-yl)glycerol 3-phosphate <=> 3-(Imidazol-4-yl)-2-oxopropyl phosphate + H2O (R03457, EC 4.2.1.19). Catalysed by imidazoleglycerol-phosphate dehydratase: B9H00_11010.
7) 3-(Imidazol-4-yl)-2-oxopropyl phosphate <=> L-Histidinol phosphate. L-Histidinol phosphate + 2-Oxoglutarate <=> 3-(Imidazol-4-yl)-2-oxopropyl phosphate + L-Glutamate (R03243, EC 2.6.1.9). Catalysed by histidinol-phosphate aminotransferase: B9H00_07665, B9H00_10945.
8) L-Histidinol phosphate <=> L-Histidinol. Reaction R03013. No gene is listed for this step.
9) L-Histidinol <=> L-Histidinal. L-Histidinol + NAD+ <=> L-Histidinal + NADH + H+ (R03012, EC 1.1.1.23). Catalysed by histidinol dehydrogenase: B9H00_15360.
10) L-Histidinal <=> L-Histidine. L-Histidinal + H2O + NAD+ <=> L-Histidine + NADH + H+ (R01163, EC 1.1.1.23). Catalysed by histidinol dehydrogenase: B9H00_15360.

Reaction sequence 13:
1) Chorismate <=> 4-Hydroxybenzoate. 4-Hydroxybenzoate + Pyruvate <=> Chorismate (R01302, EC 4.1.3.40). Catalysed by chorismate lyase: B9H00_09375.
2) 4-Hydroxybenzoate + all-trans-Polyprenyl diphosphate <=> 4-Hydroxy-3-polyprenylbenzoate. all-trans-Polyprenyl diphosphate + 4-Hydroxybenzoate <=> 4-Hydroxy-3-polyprenylbenzoate + Diphosphate (R05000, EC 2.5.1.39). Catalysed by 4-hydroxybenzoate polyprenyltransferase: B9H00_09380.
3) 4-Hydroxy-3-polyprenylbenzoate <=> 2-Polyprenylphenol. 2-Polyprenylphenol + CO2 <=> 4-Hydroxy-3-polyprenylbenzoate (R04985, EC 4.1.1.98). Catalysed by 4-hydroxy-3-polyprenylbenzoate decarboxylase: B9H00_12550; flavin prenyltransferase: B9H00_09880.
4) 2-Polyprenylphenol <=> 2-Polyprenyl-6-hydroxyphenol. 2-Polyprenylphenol + NADPH + H+ + Oxygen <=> 2-Polyprenyl-6-hydroxyphenol + NADP+ + H2O (R08768, EC 1.14.13.240). Catalysed by 2-polyprenylphenol 6-hydroxylase: B9H00_08000.
5) 2-Polyprenyl-6-hydroxyphenol <=> 2-Polyprenyl-6-methoxyphenol. 2-Polyprenyl-6-hydroxyphenol + S-Adenosyl-L-methionine <=> 2-Polyprenyl-6-methoxyphenol + S-Adenosyl-L-homocysteine (R08769, EC 2.1.1.222). Catalysed by 2-polyprenyl-6-hydroxyphenyl methylase / 3-demethylubiquinone-9 3-methyltransferase: B9H00_00180.
6) 2-Polyprenyl-6-methoxyphenol <=> 2-Methoxy-6-all-trans-polyprenyl-1,4-benzoquinol. 2-Polyprenyl-6-methoxyphenol + Oxygen <=> 2-Methoxy-6-all-trans-polyprenyl-1,4-benzoquinol + H2O (R12658, EC 1.14.13.-). Catalysed by 2-octaprenyl-6-methoxyphenol hydroxylase: B9H00_08005.
7) 2-Methoxy-6-all-trans-polyprenyl-1,4-benzoquinol <=> 5-Methoxy-2-methyl-3-(all-trans-polyprenyl)benzene-1,4-diol. S-Adenosyl-L-methionine + 2-Methoxy-6-all-trans-polyprenyl-1,4-benzoquinol <=> S-Adenosyl-L-homocysteine + 5-Methoxy-2-methyl-3-(all-trans-polyprenyl)benzene-1,4-diol (R09737, EC 2.1.1.201). Catalysed by demethylmenaquinone methyltransferase / 2-methoxy-6-polyprenyl-1,4-benzoquinol methylase: B9H00_12625.
8) 5-Methoxy-2-methyl-3-(all-trans-polyprenyl)benzene-1,4-diol <=> 3-Demethylubiquinol. 5-Methoxy-2-methyl-3-(all-trans-polyprenyl)benzene-1,4-diol + Reduced acceptor + Oxygen <=> 3-Demethylubiquinol + Acceptor + H2O (R12067, EC 1.14.99.60). Catalysed by 3-demethoxyubiquinol 3-hydroxylase: B9H00_08165; 3-demethoxyubiquinol 3-hydroxylase: B9H00_02940.
9) 3-Demethylubiquinol <=> Ubiquinol. S-Adenosyl-L-methionine + 3-Demethylubiquinol <=> S-Adenosyl-L-homocysteine + Ubiquinol (R12657, EC 2.1.1.64). Catalysed by 2-polyprenyl-6-hydroxyphenyl methylase / 3-demethylubiquinone-9 3-methyltransferase: B9H00_00180.

Reaction sequence 14:
1) ADP <=> dADP. dADP + Thioredoxin disulfide + H2O <=> Thioredoxin + ADP (R02017, EC 1.17.4.1). Catalysed by ribonucleoside-diphosphate reductase alpha chain: B9H00_05110; ribonucleoside-diphosphate reductase beta chain: B9H00_05115.
2) dADP <=> dATP. ATP + dADP <=> ADP + dATP (R01137, EC 2.7.4.6). Catalysed by nucleoside-diphosphate kinase: B9H00_04840.
3) New starting compound: GDP <=> dGDP. dGDP + Thioredoxin disulfide + H2O <=> GDP + Thioredoxin (R02019, EC 1.17.4.1). Catalysed by ribonucleoside-diphosphate reductase alpha chain: B9H00_05110; ribonucleoside-diphosphate reductase beta chain: B9H00_05115.
4) dGDP <=> dGTP. ATP + dGDP <=> ADP + dGTP (R01857, EC 2.7.4.6). Catalysed by nucleoside-diphosphate kinase: B9H00_04840.
5) New starting compound: CDP <=> dCDP. dCDP + Thioredoxin disulfide + H2O <=> Thioredoxin + CDP (R02024, EC 1.17.4.1). Catalysed by ribonucleoside-diphosphate reductase alpha chain: B9H00_05110; ribonucleoside-diphosphate reductase beta chain: B9H00_05115.
6) dCDP <=> dCTP. ATP + dCDP <=> ADP + dCTP (R02326, EC 2.7.4.6). Catalysed by nucleoside-diphosphate kinase: B9H00_04840.
7) New starting compound: UDP <=> dUDP. dUDP + Thioredoxin disulfide + H2O <=> Thioredoxin + UDP (R02018, EC 1.17.4.1). Catalysed by ribonucleoside-diphosphate reductase alpha chain: B9H00_05110; ribonucleoside-diphosphate reductase beta chain: B9H00_05115.
8) dUDP <=> dUTP. ATP + dUDP <=> ADP + dUTP (R02331, EC 2.7.4.6). Catalysed by nucleoside-diphosphate kinase: B9H00_04840.

Reaction sequence 15:
1) Phosphoenolpyruvate + D-Erythrose 4-phosphate <=> 2-Dehydro-3-deoxy-D-arabino-heptonate 7-phosphate. Phosphoenolpyruvate + D-Erythrose 4-phosphate + H2O <=> 2-Dehydro-3-deoxy-D-arabino-heptonate 7-phosphate + Orthophosphate (R01826, EC 2.5.1.54). Catalysed by 3-deoxy-7-phosphoheptulonate synthase: B9H00_00860, B9H00_12565.
2) 2-Dehydro-3-deoxy-D-arabino-heptonate 7-phosphate <=> 3-Dehydroquinate. 2-Dehydro-3-deoxy-D-arabino-heptonate 7-phosphate <=> 3-Dehydroquinate + Orthophosphate (R03083, EC 4.2.3.4). Catalysed by 3-dehydroquinate synthase: B9H00_12710.
3) 3-Dehydroquinate <=> 3-Dehydroshikimate. 3-Dehydroquinate <=> 3-Dehydroshikimate + H2O (R03084, EC 4.2.1.10). Catalysed by 3-dehydroquinate dehydratase II: B9H00_10010.
4) 3-Dehydroshikimate <=> Shikimate. Shikimate + NADP+ <=> 3-Dehydroshikimate + NADPH + H+ (R02413, EC 1.1.1.25). Catalysed by shikimate dehydrogenase: B9H00_04905.
5) Shikimate <=> Shikimate 3-phosphate. ATP + Shikimate <=> ADP + Shikimate 3-phosphate (R02412, EC 2.7.1.71). Catalysed by shikimate kinase: B9H00_12705.
6) Shikimate 3-phosphate <=> 5-O-(1-Carboxyvinyl)-3-phosphoshikimate. Phosphoenolpyruvate + Shikimate 3-phosphate <=> Orthophosphate + 5-O-(1-Carboxyvinyl)-3-phosphoshikimate (R03460, EC 2.5.1.19). Catalysed by cyclohexadieny/prephenate dehydrogenase / 3-phosphoshikimate 1-carboxyvinyltransferase: B9H00_15590.
7) 5-O-(1-Carboxyvinyl)-3-phosphoshikimate <=> Chorismate. 5-O-(1-Carboxyvinyl)-3-phosphoshikimate <=> Chorismate + Orthophosphate (R01714, EC 4.2.3.5). Catalysed by chorismate synthase: B9H00_01700.

Reaction sequence 16:
1) Betaine <=> N,N-Dimethylglycine. Betaine + NADH + H+ + Oxygen <=> N,N-Dimethylglycine + NAD+ + Formaldehyde + H2O (R13016, EC 1.14.13.251). Catalysed by glycine betaine monooxygenase A: B9H00_06835; glycine betaine monooxygenase B: B9H00_06830.
2) N,N-Dimethylglycine <=> Sarcosine. N,N-Dimethylglycine + 2 Oxidized ferredoxin + H2O <=> Sarcosine + Formaldehyde + 2 Reduced ferredoxin + 2 H+ (R13028, EC 1.5.7.3). Catalysed by N,N-dimethylglycine/sarcosine dehydrogenase: B9H00_06870; N,N-dimethylglycine/sarcosine dehydrogenase ferredoxin subunit: B9H00_06865; N,N-dimethylglycine/sarcosine catabolism electron transfer flavoprotein subunit alpha: B9H00_06860; N,N-dimethylglycine/sarcosine catabolism electron transfer flavoprotein subunit beta: B9H00_06855.
3) Sarcosine <=> Glycine. Sarcosine + H2O + Oxygen <=> Glycine + Formaldehyde + Hydrogen peroxide (R00610, EC 1.5.3.1). Catalysed by sarcosine oxidase: B9H00_03530; sarcosine oxidase, subunit alpha: B9H00_06805, B9H00_08910; sarcosine oxidase, subunit beta: B9H00_06815, B9H00_08920; sarcosine oxidase, subunit delta: B9H00_06810, B9H00_08915; sarcosine oxidase, subunit gamma: B9H00_06800, B9H00_08905. Alternatively: Sarcosine + Tetrahydrofolate + Oxygen <=> Glycine + 5,10-Methylenetetrahydrofolate + Hydrogen peroxide (R12967, EC 1.5.3.24). Catalysed by sarcosine oxidase, subunit alpha: B9H00_06805, B9H00_08910; sarcosine oxidase, subunit beta: B9H00_06815, B9H00_08920; sarcosine oxidase, subunit delta: B9H00_06810, B9H00_08915; sarcosine oxidase, subunit gamma: B9H00_06800, B9H00_08905. Alternatively: Sarcosine + 2 Oxidized ferredoxin + H2O <=> Glycine + Formaldehyde + 2 Reduced ferredoxin + 2 H+ (R13029, EC 1.5.7.3). Catalysed by N,N-dimethylglycine/sarcosine dehydrogenase: B9H00_06870; N,N-dimethylglycine/sarcosine dehydrogenase ferredoxin subunit: B9H00_06865; N,N-dimethylglycine/sarcosine catabolism electron transfer flavoprotein subunit alpha: B9H00_06860; N,N-dimethylglycine/sarcosine catabolism electron transfer flavoprotein subunit beta: B9H00_06855.
4) Glycine <=> L-Serine. 5,10-Methylenetetrahydrofolate + Glycine + H2O <=> Tetrahydrofolate + L-Serine (R00945, EC 2.1.2.1). Catalysed by glycine hydroxymethyltransferase: glyA (B9H00_06820), glyA (B9H00_08925), glyA (B9H00_13485).
5) L-Serine <=> Pyruvate. L-Serine <=> Pyruvate + Ammonia (R00220, EC 4.3.1.17, 4.3.1.19). Catalysed by L-serine dehydratase: B9H00_02840; threonine dehydratase: B9H00_08035, B9H00_12790.

Reaction sequence 17:
1) D-Fructose 6-phosphate <=> D-Glucosamine 6-phosphate. L-Glutamine + D-Fructose 6-phosphate <=> L-Glutamate + D-Glucosamine 6-phosphate (R00768, EC 2.6.1.16). Catalysed by glutamine---fructose-6-phosphate transaminase (isomerizing): B9H00_02065, B9H00_09465.
2) D-Glucosamine 6-phosphate <=> alpha-D-Glucosamine 1-phosphate. alpha-D-Glucosamine 1-phosphate <=> D-Glucosamine 6-phosphate (R02060, EC 5.4.2.10). Catalysed by phosphoglucosamine mutase: B9H00_11210.
3) alpha-D-Glucosamine 1-phosphate <=> N-Acetyl-alpha-D-glucosamine 1-phosphate. Acetyl-CoA + alpha-D-Glucosamine 1-phosphate <=> CoA + N-Acetyl-alpha-D-glucosamine 1-phosphate (R05332, EC 2.3.1.157). Catalysed by bifunctional UDP-N-acetylglucosamine pyrophosphorylase / glucosamine-1-phosphate N-acetyltransferase: B9H00_09475.
4) N-Acetyl-alpha-D-glucosamine 1-phosphate <=> UDP-N-acetyl-alpha-D-glucosamine. UTP + N-Acetyl-alpha-D-glucosamine 1-phosphate <=> Diphosphate + UDP-N-acetyl-alpha-D-glucosamine (R00416, EC 2.7.7.23). Catalysed by bifunctional UDP-N-acetylglucosamine pyrophosphorylase / glucosamine-1-phosphate N-acetyltransferase: B9H00_09475.
5) UDP-N-acetyl-alpha-D-glucosamine <=> UDP-N-acetyl-3-(1-carboxyvinyl)-D-glucosamine. Phosphoenolpyruvate + UDP-N-acetyl-alpha-D-glucosamine <=> UDP-N-acetyl-3-(1-carboxyvinyl)-D-glucosamine + Orthophosphate (R00660, EC 2.5.1.7). Catalysed by UDP-N-acetylglucosamine 1-carboxyvinyltransferase: B9H00_15350.
6) UDP-N-acetyl-3-(1-carboxyvinyl)-D-glucosamine <=> UDP-N-acetylmuramate. UDP-N-acetylmuramate + NAD+ <=> UDP-N-acetyl-3-(1-carboxyvinyl)-D-glucosamine + NADH + H+ (R03191, EC 1.3.1.98). Catalysed by UDP-N-acetylmuramate dehydrogenase: B9H00_01035. Alternatively: UDP-N-acetylmuramate + NADP+ <=> UDP-N-acetyl-3-(1-carboxyvinyl)-D-glucosamine + NADPH + H+ (R03192, EC 1.3.1.98). Catalysed by UDP-N-acetylmuramate dehydrogenase: B9H00_01035.

Reaction sequence 18:
1) Chorismate <=> Anthranilate. Chorismate + Ammonia <=> Anthranilate + Pyruvate + H2O (R00985, EC 4.1.3.27). Catalysed by anthranilate synthase component I: B9H00_14925; anthranilate synthase component II: B9H00_14930. Alternatively: Chorismate + L-Glutamine <=> Anthranilate + Pyruvate + L-Glutamate (R00986, EC 4.1.3.27). Catalysed by anthranilate synthase component I: B9H00_14925; anthranilate synthase component II: B9H00_14930.
2) Anthranilate <=> N-(5-Phospho-D-ribosyl)anthranilate. N-(5-Phospho-D-ribosyl)anthranilate + Diphosphate <=> Anthranilate + 5-Phospho-alpha-D-ribose 1-diphosphate (R01073, EC 2.4.2.18). Catalysed by anthranilate phosphoribosyltransferase: B9H00_14935.
3) N-(5-Phospho-D-ribosyl)anthranilate <=> 1-(2-Carboxyphenylamino)-1-deoxy-D-ribulose 5-phosphate (R03509, EC 5.3.1.24). Catalysed by phosphoribosylanthranilate isomerase: B9H00_01640.
4) 1-(2-Carboxyphenylamino)-1-deoxy-D-ribulose 5-phosphate <=> Indoleglycerol phosphate. 1-(2-Carboxyphenylamino)-1-deoxy-D-ribulose 5-phosphate <=> Indoleglycerol phosphate + CO2 + H2O (R03508, EC 4.1.1.48). Catalysed by indole-3-glycerol phosphate synthase: trpC (B9H00_14940).
5) Indoleglycerol phosphate <=> L-Tryptophan. L-Serine + Indoleglycerol phosphate <=> L-Tryptophan + D-Glyceraldehyde 3-phosphate + H2O (R02722, EC 4.2.1.20). Catalysed by tryptophan synthase alpha chain: B9H00_09365; tryptophan synthase beta chain: B9H00_09360.

Reaction sequence 19:
1) L-Glutamate <=> N-Acetyl-L-glutamate. Acetyl-CoA + L-Glutamate <=> CoA + N-Acetyl-L-glutamate (R00259, EC 2.3.1.1). Catalysed by glutamate N-acetyltransferase / amino-acid N-acetyltransferase: B9H00_15520; amino-acid N-acetyltransferase: B9H00_03715.
2) N-Acetyl-L-glutamate <=> N-Acetyl-L-glutamate 5-phosphate. ATP + N-Acetyl-L-glutamate <=> ADP + N-Acetyl-L-glutamate 5-phosphate (R02649, EC 2.7.2.8). Catalysed by acetylglutamate kinase: B9H00_12305.
3) N-Acetyl-L-glutamate 5-phosphate <=> N-Acetyl-L-glutamate 5-semialdehyde. N-Acetyl-L-glutamate 5-semialdehyde + Orthophosphate + NADP+ <=> N-Acetyl-L-glutamate 5-phosphate + NADPH + H+ (R03443, EC 1.2.1.38). Catalysed by N-acetyl-gamma-glutamyl-phosphate reductase: B9H00_12830.
4) N-Acetyl-L-glutamate 5-semialdehyde <=> N-Acetylornithine. N-Acetylornithine + 2-Oxoglutarate <=> N-Acetyl-L-glutamate 5-semialdehyde + L-Glutamate (R02283, EC 2.6.1.11). Catalysed by acetylornithine/N-succinyldiaminopimelate aminotransferase: B9H00_04565.
5) N-Acetylornithine <=> L-Ornithine. N-Acetylornithine + H2O <=> Acetate + L-Ornithine (R00669, EC 3.5.1.16). Catalysed by acetylornithine deacetylase: B9H00_02435. Alternatively: N-Acetylornithine + L-Glutamate <=> L-Ornithine + N-Acetyl-L-glutamate (R02282, EC 2.3.1.35). Catalysed by glutamate N-acetyltransferase / amino-acid N-acetyltransferase: B9H00_15520.

Reaction sequence 20:
1) L-Aspartate <=> 4-Phospho-L-aspartate. Reaction R00480 (B9H00_03840), as in step 1 of reaction sequence 9.
2) 4-Phospho-L-aspartate <=> L-Aspartate 4-semialdehyde. Reaction R02291 (B9H00_01655), as in step 2 of reaction sequence 9.
3) L-Aspartate 4-semialdehyde <=> L-Homoserine. L-Homoserine + NAD+ <=> L-Aspartate 4-semialdehyde + NADH + H+ (R01773, EC 1.1.1.3). Catalysed by homoserine dehydrogenase: B9H00_12130. Alternatively: L-Homoserine + NADP+ <=> L-Aspartate 4-semialdehyde + NADPH + H+ (R01775, EC 1.1.1.3). Catalysed by homoserine dehydrogenase: B9H00_12130.
4) L-Homoserine <=> O-Phospho-L-homoserine. ATP + L-Homoserine <=> ADP + O-Phospho-L-homoserine (R01771, EC 2.7.1.39). Catalysed by homoserine kinase type II: B9H00_06210.
5) O-Phospho-L-homoserine <=> L-Threonine. O-Phospho-L-homoserine + H2O <=> L-Threonine + Orthophosphate (R01466, EC 4.2.3.1). Catalysed by threonine synthase: B9H00_12135.

Reaction sequence 21 (genes listed for only part of it):
1) Geranylgeranyl diphosphate <=> Prephytoene diphosphate. 2 Geranylgeranyl diphosphate <=> Diphosphate + Prephytoene diphosphate (R02065, EC 2.5.1.32). Catalysed by 15-cis-phytoene synthase: B9H00_15185.
2) Prephytoene diphosphate <=> 15-cis-Phytoene. Prephytoene diphosphate <=> Diphosphate + 15-cis-Phytoene (R04218, EC 2.5.1.32). Catalysed by 15-cis-phytoene synthase: B9H00_15185.
3) 15-cis-Phytoene <=> 15,9'-dicis-Phytofluene. Reaction R09653. No gene is listed for this step.
4) 15,9'-dicis-Phytofluene <=> 9,15,9'-tricis-zeta-Carotene. Reaction R09654. No gene is listed for this step.
5) 9,15,9'-tricis-zeta-Carotene <=> 9,9'-dicis-zeta-Carotene. Reaction R09655. No gene is listed for this step.
6) 9,9'-dicis-zeta-Carotene <=> 7,9,9'-tricis-Neurosporene. Reaction R09656. No gene is listed for this step.
7) 7,9,9'-tricis-Neurosporene <=> 7,9,7',9'-tetracis-Lycopene. Reaction R09658. No gene is listed for this step.
8) 7,9,7',9'-tetracis-Lycopene <=> Lycopene. Reaction R07512. No gene is listed for this step.
9) From the product of step 2: 15-cis-Phytoene <=> all-trans-Phytofluene. 15-cis-Phytoene + Acceptor <=> all-trans-Phytofluene + Reduced acceptor (R09692, EC 1.3.99.28, 1.3.99.29, 1.3.99.31). Catalysed by phytoene desaturase: B9H00_15190.
10) all-trans-Phytofluene <=> all-trans-zeta-Carotene. all-trans-Phytofluene + Acceptor <=> all-trans-zeta-Carotene + Reduced acceptor (R04787, EC 1.3.99.28, 1.3.99.29, 1.3.99.31). Catalysed by phytoene desaturase: B9H00_15190.
11) all-trans-zeta-Carotene <=> all-trans-Neurosporene. all-trans-zeta-Carotene + Reduced acceptor + Oxygen <=> all-trans-Neurosporene + 2 H2O + Acceptor (R04798, EC 1.3.99.26, 1.3.99.28, 1.3.99.31). Catalysed by phytoene desaturase: B9H00_15190.
12) all-trans-Neurosporene <=> Lycopene. all-trans-Neurosporene + Reduced acceptor + Oxygen <=> Lycopene + Acceptor + 2 H2O (R04800, EC 1.3.99.26, 1.3.99.31). Catalysed by phytoene desaturase: B9H00_15190.

Reaction sequence 22:
1) UDP <=> dUDP. Reaction R02018 (B9H00_05110, B9H00_05115), as in step 7 of reaction sequence 14.
2) dUDP <=> dUTP. Reaction R02331 (B9H00_04840), as in step 8 of reaction sequence 14.
3) dUTP <=> dUMP. dUTP + H2O <=> dUMP + Diphosphate (R02100, EC 3.6.1.23). Catalysed by dUTP diphosphatase: B9H00_12315.
4) dUMP <=> dTMP. dUMP + 5,10-Methylenetetrahydrofolate <=> Dihydrofolate + dTMP (R02101, EC 2.1.1.45). Catalysed by thymidylate synthase: B9H00_13745.
5) dTMP <=> dTDP. ATP + dTMP <=> ADP + dTDP (R02094, EC 2.7.4.9). Catalysed by dTMP kinase: B9H00_00960.
6) dTDP <=> dTTP. ATP + dTDP <=> ADP + dTTP (R02093, EC 2.7.4.6). Catalysed by nucleoside-diphosphate kinase: B9H00_04840.

Reaction sequence 23 (genes listed for only part of it):
1) AMP <=> IMP. Reaction R00181. No gene is listed for this step.
2) IMP <=> Inosine. IMP + H2O <=> Inosine + Orthophosphate (R01126, EC 3.1.3.5). Catalysed by 5'-nucleotidase: B9H00_09815; 5'/3'-nucleotidase: B9H00_13400.
3) From the substrate of step 1: AMP <=> Adenosine. AMP + H2O <=> Adenosine + Orthophosphate (R00183, EC 3.1.3.5). Catalysed by 5'-nucleotidase: B9H00_09815; 5'/3'-nucleotidase: B9H00_13400.
4) Adenosine <=> Inosine. Adenosine + H2O <=> Inosine + Ammonia (R01560, EC 3.5.4.4). Catalysed by adenosine deaminase: B9H00_05930; purine-nucleoside/S-methyl-5'-thioadenosine phosphorylase / adenosine deaminase: B9H00_05195.
5) Inosine <=> Hypoxanthine. Inosine + Orthophosphate <=> Hypoxanthine + alpha-D-Ribose 1-phosphate (R01863, EC 2.4.2.1). Catalysed by purine-nucleoside/S-methyl-5'-thioadenosine phosphorylase / adenosine deaminase: B9H00_05195.
6) Hypoxanthine <=> Xanthine. Hypoxanthine + NAD+ + H2O <=> Xanthine + NADH + H+ (R01768, EC 1.17.1.4). Catalysed by xanthine dehydrogenase YagR molybdenum-binding subunit: B9H00_06055, B9H00_06070; xanthine dehydrogenase YagS FAD-binding subunit: B9H00_06060, B9H00_06075; xanthine dehydrogenase small subunit: B9H00_05530; xanthine dehydrogenase large subunit: B9H00_05535; xanthine dehydrogenase YagT iron-sulfur-binding subunit: B9H00_06065, B9H00_06080.

Name of this pathway: Metabolic pathways - Kushneria marisflavi
KEGG pathway kma01100
